beta-Alanine metabolism in Yarrowia lipolytica CLIB122
Subsystem of blankName (SysBioChalmers/Yarrowia_Multifactor), a genome-scale metabolic model of Yarrowia lipolytica CLIB122. It holds 4 reactions and 4 genes.

1. aldehyde dehydrogenase (3-aminopropanal, NAD)
   NAD + 3-aminopropanal + H2O + 1.71933 prot_Q6C9V7 => 2 H+_p+1 + NADH + beta-alanine  (cytoplasm)
   Genes: YALI0D07942g

2. L-aspartate 1-carboxy-lyase (beta-alanine-forming)
   H+_p+1 + L-aspartate + 19.8332 prot_Q6CE40 => beta-alanine + CO2  (cytoplasm)
   Genes: YALI0B18759g

3. aldehyde dehydrogenase (3-aminopropanal, NAD)
   NAD + 3-aminopropanal + H2O + 1.18082 prot_Q6C2W9 => 2 H+_p+1 + NADH + beta-alanine  (cytoplasm)
   Genes: YALI0F04444g

4. deoxyhypusine synthase, cytosolic/mitochondrial
   H2O [cytoplasm] + spermidine [cytoplasm] + ubiquinone-6 [mitochondrion] + 0.158511 prot_Q6CG56 [cytoplasm] => 4-aminobutanal [cytoplasm] + trimethylenediamine [cytoplasm] + ubiquinol-6 [mitochondrion]
   Genes: YALI0B00726g

Genes: YALI0D07942g, YALI0F04444g, YALI0B00726g, YALI0B18759g